Pathway: Pyruvate metabolism - Enterobacter hormaechei subsp. steigerwaltii
KEGG pathway ecly00620
Organism: Enterobacter hormaechei subsp. steigerwaltii (Prokaryotes > Bacteria > Enterobacteria > Enterobacter)
Genes are placed on KEGG's reference pathway by orthology. The organism may not use every step.
Class: Metabolism > Carbohydrate metabolism

Pyruvate oxidation, pyruvate => acetyl-CoA (module M00307, complete in this genome)
1. Pyruvate + Thiamin diphosphate => 2-(alpha-Hydroxyethyl)thiamine diphosphate. Pyruvate + Thiamin diphosphate <=> 2-(alpha-Hydroxyethyl)thiamine diphosphate + CO2 (R00014, EC 1.2.4.1). Catalysed by pyruvate dehydrogenase E1 component: aceE (LI62_04300).
2. 2-(alpha-Hydroxyethyl)thiamine diphosphate + Enzyme N6-(lipoyl)lysine <=> [Dihydrolipoyllysine-residue acetyltransferase] S-acetyldihydrolipoyllysine + Thiamin diphosphate (R03270, EC 1.2.4.1). Catalysed by pyruvate dehydrogenase E1 component: aceE.
3. [Dihydrolipoyllysine-residue acetyltransferase] S-acetyldihydrolipoyllysine <=> Acetyl-CoA + Enzyme N6-(dihydrolipoyl)lysine. Acetyl-CoA + Enzyme N6-(dihydrolipoyl)lysine <=> CoA + [Dihydrolipoyllysine-residue acetyltransferase] S-acetyldihydrolipoyllysine (R02569, EC 2.3.1.12). Catalysed by pyruvate dehydrogenase E2 component (dihydrolipoyllysine-residue acetyltransferase): aceF (LI62_04305).
* Alternative to steps 1-3: Pyruvate => Acetyl-CoA. Pyruvate + CoA + NAD+ <=> Acetyl-CoA + CO2 + NADH + H+ (R00209, EC 1.2.1.104). Catalysed by pyruvate dehydrogenase E1 component: aceE; dihydrolipoyl dehydrogenase: LI62_04310; pyruvate dehydrogenase E2 component (dihydrolipoyllysine-residue acetyltransferase): aceF. Alternatively: 2 Reduced ferredoxin + Acetyl-CoA + CO2 + 2 H+ <=> 2 Oxidized ferredoxin + Pyruvate + CoA (R01196, EC 1.2.7.1). Catalysed by pyruvate-ferredoxin/flavodoxin oxidoreductase: LI62_13605. Alternatively: Pyruvate + CoA + Oxidized flavodoxin <=> Acetyl-CoA + CO2 + Reduced flavodoxin (R10866, EC 1.2.8.1). Catalysed by pyruvate-ferredoxin/flavodoxin oxidoreductase: LI62_13605.
4. Enzyme N6-(dihydrolipoyl)lysine <=> Enzyme N6-(lipoyl)lysine. Enzyme N6-(dihydrolipoyl)lysine + NAD+ <=> Enzyme N6-(lipoyl)lysine + NADH + H+ (R07618, EC 1.8.1.4). Catalysed by dihydrolipoyl dehydrogenase: LI62_04310.

Phosphate acetyltransferase-acetate kinase pathway, acetyl-CoA => acetate (module M00579, complete in this genome)
1. Acetyl-CoA <=> Acetyl phosphate. Acetyl-CoA + Orthophosphate <=> CoA + Acetyl phosphate (R00230, EC 2.3.1.8). Catalysed by phosphate acetyltransferase: LI62_16900.
2. Acetyl phosphate <=> Acetate. ATP + Acetate <=> ADP + Acetyl phosphate (R00315, EC 2.7.2.1). Catalysed by acetate kinase: LI62_16895.

CAM (Crassulacean acid metabolism), dark (module M00168, complete in this genome)
1. Phosphoenolpyruvate + CO2 => Oxaloacetate. Orthophosphate + Oxaloacetate <=> H2O + Phosphoenolpyruvate + CO2 (R00345, EC 4.1.1.31). Catalysed by phosphoenolpyruvate carboxylase: LI62_24195.
2. Oxaloacetate <=> (S)-Malate. (S)-Malate + NAD+ <=> Oxaloacetate + NADH + H+ (R00342, EC 1.1.1.37). Catalysed by malate dehydrogenase: LI62_22230.

Further reactions
* (S)-Malate <=> Pyruvate + CO2. (S)-Malate + NADP+ <=> Pyruvate + CO2 + NADPH + H+ (R00216, EC 1.1.1.40). Catalysed by malate dehydrogenase (oxaloacetate-decarboxylating)(NADP+): LI62_17375.
* Pyruvate <=> Phosphoenolpyruvate. ATP + Pyruvate + H2O <=> AMP + Phosphoenolpyruvate + Orthophosphate (R00199, EC 2.7.9.2). Catalysed by pyruvate, water dikinase: LI62_10020.
* Phosphoenolpyruvate => Pyruvate. ATP + Pyruvate <=> ADP + Phosphoenolpyruvate (R00200, EC 2.7.1.40). Catalysed by pyruvate kinase: LI62_10165, LI62_14960.
* Acetyl phosphate => Acetate. Acetyl phosphate + H2O <=> Acetate + Orthophosphate (R00317, EC 3.6.1.7). Catalysed by acylphosphatase: LI62_08520.
* Acetyl-CoA + Formate <=> Pyruvate. Acetyl-CoA + Formate <=> CoA + Pyruvate (R00212, EC 2.3.1.54). Catalysed by formate C-acetyltransferase: LI62_08235, LI62_21660.
* Acetate <=> Acetyl adenylate. ATP + Acetate <=> Diphosphate + Acetyl adenylate (R00316, EC 6.2.1.1). Catalysed by acetyl-CoA synthetase: LI62_02090.
* Acetyl adenylate <=> Acetyl-CoA. Acetyl adenylate + CoA <=> AMP + Acetyl-CoA (R00236, EC 6.2.1.1). Catalysed by acetyl-CoA synthetase: LI62_02090.
* Acetyl-CoA => Acetoacetyl-CoA. 2 Acetyl-CoA <=> CoA + Acetoacetyl-CoA (R00238, EC 2.3.1.9). Catalysed by acetyl-CoA C-acetyltransferase: LI62_19745.
* Acetyl-CoA => (S)-Malate. (S)-Malate + CoA <=> Acetyl-CoA + H2O + Glyoxylate (R00472, EC 2.3.3.9). Catalysed by malate synthase: LI62_01800.
* (S)-Malate <=> Pyruvate. (S)-Malate + NAD+ <=> Pyruvate + CO2 + NADH + H+ (R00214, EC 1.1.1.38). Catalysed by malate dehydrogenase (oxaloacetate-decarboxylating): LI62_13270.
* Pyruvate => Acetate. Pyruvate + Ubiquinone + H2O <=> Acetate + Ubiquinol + CO2 (R03145, EC 1.2.5.1). Catalysed by pyruvate dehydrogenase (quinone): LI62_08095.
* Acetyl-CoA => Malonyl-CoA. ATP + Acetyl-CoA + HCO3- <=> ADP + Orthophosphate + Malonyl-CoA (R00742, EC 6.4.1.2). Catalysed by acetyl-CoA carboxylase, biotin carboxylase subunit: LI62_22340; acetyl-CoA carboxylase carboxyl transferase subunit alpha: LI62_04665; acetyl-CoA carboxylase carboxyl transferase subunit beta: LI62_17020; acetyl-CoA carboxylase biotin carboxyl carrier protein: LI62_22335.
* Acetyl-CoA => alpha-Isopropylmalate. alpha-Isopropylmalate + CoA <=> Acetyl-CoA + 3-Methyl-2-oxobutanoic acid + H2O (R01213, EC 2.3.3.13). Catalysed by 2-isopropylmalate synthase: LI62_04105, LI62_18965.
* Pyruvate <=> (R)-Lactate. (R)-Lactate + Quinone <=> Pyruvate + Hydroquinone (R11591, EC 1.1.5.12). Catalysed by D-lactate dehydrogenase (quinone): LI62_16340.
* (R)-Lactate <=> Pyruvate. (R)-Lactate + NAD+ <=> Pyruvate + NADH + H+ (R00704, EC 1.1.1.28). Catalysed by D-lactate dehydrogenase (quinone): LI62_16340; D-lactate dehydrogenase: LI62_10990.
* Oxaloacetate <=> Phosphoenolpyruvate. ATP + Oxaloacetate <=> ADP + Phosphoenolpyruvate + CO2 (R00341, EC 4.1.1.49). Catalysed by phosphoenolpyruvate carboxykinase (ATP): LI62_22970.
* Phosphoenolpyruvate => Pyruvate. Nucleoside triphosphate + Pyruvate <=> NDP + Phosphoenolpyruvate (R02320, EC 2.7.1.40). Catalysed by pyruvate kinase: LI62_10165, LI62_14960.
* (S)-Malate <=> Fumarate. (S)-Malate <=> Fumarate + H2O (R01082, EC 4.2.1.2). Catalysed by fumarate hydratase D: LI62_10195; fumarate hydratase, class I: LI62_10515, LI62_15565; fumarate hydratase, class II: fumC (LI62_10520).
* Fumarate => Succinate. Quinone + Succinate <=> Hydroquinone + Fumarate (R02164, EC 1.3.5.1). Catalysed by succinate dehydrogenase flavoprotein subunit: LI62_02480; succinate dehydrogenase iron-sulfur subunit: LI62_02475; succinate dehydrogenase subunit C: LI62_02470; succinate dehydrogenase subunit D: LI62_02465.
* (S)-Malate <=> Oxaloacetate. (S)-Malate + FAD <=> Oxaloacetate + FADH2 (R01257, EC 1.1.5.4). Catalysed by malate dehydrogenase (quinone): LI62_16605.
* (S)-Lactate => Pyruvate. (S)-Lactate + 2 Ferricytochrome c <=> Pyruvate + 2 Ferrocytochrome c + 2 H+ (R00196, EC 1.1.2.3). Catalysed by L-lactate dehydrogenase (cytochrome): lldD (LI62_24040).
* Ethanol <=> Acetaldehyde. Ethanol + NADP+ <=> Acetaldehyde + NADPH + H+ (R00746, EC 1.1.1.2). Catalysed by alcohol/geraniol dehydrogenase (NADP+): LI62_22125.
* Acetaldehyde <=> Acetyl-CoA. Acetaldehyde + CoA + NAD+ <=> Acetyl-CoA + NADH + H+ (R00228, EC 1.2.1.10). Catalysed by acetaldehyde dehydrogenase / alcohol dehydrogenase: LI62_14210.
* Acetaldehyde <=> Acetate. Acetaldehyde + NADP+ + H2O <=> Acetate + NADPH + H+ (R00711, EC 1.2.1.-). Catalysed by aldehyde dehydrogenase: LI62_23965.
* Ethanol <=> Acetaldehyde. Ethanol + NAD+ <=> Acetaldehyde + NADH + H+ (R00754, EC 1.1.1.1). Catalysed by alcohol dehydrogenase: LI62_24455; S-(hydroxymethyl)glutathione dehydrogenase / alcohol dehydrogenase: LI62_11320, LI62_21010; acetaldehyde dehydrogenase / alcohol dehydrogenase: LI62_14210; alcohol dehydrogenase, propanol-preferring: adhP (LI62_13280).
* (R)-S-Lactoylglutathione => (R)-Lactate. (R)-S-Lactoylglutathione + H2O <=> Glutathione + (R)-Lactate (R01736, EC 3.1.2.6). Catalysed by hydroxyacylglutathione hydrolase: LI62_04805, LI62_08350.
* (R)-Lactaldehyde <=> Methylglyoxal. (R)-Lactaldehyde + NAD+ <=> Methylglyoxal + NADH + H+ (R02527, EC 1.1.1.79). Catalysed by glyoxylate/hydroxypyruvate reductase: ghrA (LI62_08765).
* Methylglyoxal => Pyruvate. Methylglyoxal + NAD+ + H2O <=> Pyruvate + NADH + H+ (R00203, EC 1.2.1.22). Catalysed by lactaldehyde dehydrogenase / glycolaldehyde dehydrogenase: LI62_11235.
* (S)-Lactaldehyde => (S)-Lactate. (S)-Lactaldehyde + NAD+ + H2O <=> (S)-Lactate + NADH + H+ (R01446, EC 1.2.1.22). Catalysed by lactaldehyde dehydrogenase / glycolaldehyde dehydrogenase: LI62_11235.
* (R)-S-Lactoylglutathione <=> Methylglyoxal. (R)-S-Lactoylglutathione <=> Glutathione + Methylglyoxal (R02530, EC 4.4.1.5). Catalysed by lactoylglutathione lyase: LI62_03345, LI62_10330.

Other genes on the map
* LI62_01525: bifunctional glyoxylate/hydroxypyruvate reductase B [K00090; EC 1.1.1.79, 1.1.1.81, 1.1.1.215]
* LI62_14685: hypothetical protein [K29029; EC 5.3.2.2]

Compounds on the reference map, across all species
Pyruvate; Acetyl-CoA; Acetate; Oxaloacetate; Succinate; Formate; Thiamin diphosphate; Phosphoenolpyruvate; Malonyl-CoA; Acetaldehyde; Fumarate; (S)-Malate; (S)-Lactate; Acetyl phosphate; (R)-Lactate; Acetoacetyl-CoA; (S)-Lactaldehyde; Ethanol; Methylglyoxal; (R)-Lactaldehyde; (R)-2-Hydroxybutane-1,2,4-tricarboxylate; (R)-2-Ethylmalate; alpha-Isopropylmalate; Acetylenedicarboxylate; (R)-S-Lactoylglutathione; 2-Hydroxyethylenedicarboxylate; 2-(alpha-Hydroxyethyl)thiamine diphosphate; Acetyl adenylate; 2-Propylmalate; Enzyme N6-(lipoyl)lysine; Enzyme N6-(dihydrolipoyl)lysine; [Dihydrolipoyllysine-residue acetyltransferase] S-acetyldihydrolipoyllysine

Modules complete in this genome
* Phosphate acetyltransferase-acetate kinase pathway, acetyl-CoA => acetate (M00579)
* CAM (Crassulacean acid metabolism), dark (M00168)
* Pyruvate oxidation, pyruvate => acetyl-CoA (M00307)

Related pathways
* Glycolysis / Gluconeogenesis; Citrate cycle (TCA cycle); Fatty acid biosynthesis; Alanine, aspartate and glutamate metabolism; Glycine, serine and threonine metabolism; Valine, leucine and isoleucine biosynthesis; Lysine biosynthesis; Glyoxylate and dicarboxylate metabolism; Propanoate metabolism; Butanoate metabolism; Nicotinate and nicotinamide metabolism
